A KEGG organism pathway
Organism: Caballeronia sp. NK8 (Prokaryotes > Bacteria > Betaproteobacteria > Caballeronia)
The steps and any description are KEGG's general ones. This genome's genes are matched to them by orthology.

## Interactions and regulation (reference wiring, genes placed by orthology)
Key: -> activation, -| inhibition, => induced expression, =| repressed expression, --- binding, -+- dissociation, ..> indirect effect, -/- lost interaction, ... state change.
NK8_03660 [MMAB] -> Cob(II)alamin (binding/association)

## Genes
NK8_03660: cob(I)yrinic acid a,c-diamide adenosyltransferase [K00798; EC 2.5.1.17]
metH (NK8_01430): methionine synthase [K00548; EC 2.1.1.13]
NK8_01440: 5-methyltetrahydrofolate--homocysteine methyltransferase [K00548; EC 2.1.1.13]

This pathway is Cobalamin transport and metabolism - Caballeronia sp. NK8.
KEGG pathway cabk04980
Class: Organismal Systems > Digestive system
